One subsystem of iEC55989_1330 (pascalaldo/bigg_models_data), a genome-scale metabolic model of an organism or community that the file does not name: 290 reactions and 8 genes (part 1 of 2).
The model file names no subsystems; reactions are grouped by the subsystem or pathway that their identifiers have in BiGG, VMH, KEGG or MetaCyc, so a group may be only a fragment of its pathway.

1. (R)-Propane-1,2-diol transport via diffusion (extracellular to periplasm)
   (R)-Propane-1,2-diol [extracellular space] <-> (R)-Propane-1,2-diol [periplasm]
   Genes: EC55989_0265 or EC55989_0978 or EC55989_1512 or EC55989_2470

2. (S)-Propane-1,2-diol transport via diffusion (extracellular to periplasm)
   (S)-Propane-1,2-diol [extracellular space] <-> (S)-Propane-1,2-diol [periplasm]
   Genes: EC55989_0265 or EC55989_0978 or EC55989_1512 or EC55989_2470

3. 23cAMP transport via diffusion (extracellular to periplasm)
   2',3'-Cyclic AMP [extracellular space] <-> 2',3'-Cyclic AMP [periplasm]
   Genes: EC55989_0265 or EC55989_0978 or EC55989_1512 or EC55989_2470

4. 23cCMP transport via diffusion (extracellular to periplasm)
   2',3'-Cyclic CMP [extracellular space] <-> 2',3'-Cyclic CMP [periplasm]
   Genes: EC55989_0265 or EC55989_0978 or EC55989_1512 or EC55989_2470

5. 23cGMP transport via diffusion (extracellular to periplasm)
   2',3'-Cyclic GMP [extracellular space] <-> 2',3'-Cyclic GMP [periplasm]
   Genes: EC55989_0265 or EC55989_0978 or EC55989_1512 or EC55989_2470

6. 23cUMP transport via diffusion (extracellular to periplasm)
   2',3'-Cyclic UMP [extracellular space] <-> 2',3'-Cyclic UMP [periplasm]
   Genes: EC55989_0265 or EC55989_0978 or EC55989_1512 or EC55989_2470

7. 2,3-diaminopropionate transport via diffusion
   2,3-diaminopropionate [extracellular space] <-> 2,3-diaminopropionate [periplasm]
   Genes: EC55989_0265 or EC55989_0978 or EC55989_1512 or EC55989_2470

8. meso-2,6-Diaminoheptanedioate transport via diffusion (extracellular to periplasm)
   meso-2,6-Diaminoheptanedioate [extracellular space] <-> meso-2,6-Diaminoheptanedioate [periplasm]
   Genes: EC55989_0265 or EC55989_0978 or EC55989_1512 or EC55989_2470

9. dihydroxyphenylacetaldehyde transport via diffusion (extracellular to periplasm)
   3,4-Dihydroxyphenylacetaldehyde [extracellular space] <-> 3,4-Dihydroxyphenylacetaldehyde [periplasm]
   Genes: EC55989_0265 or EC55989_0978 or EC55989_1512 or EC55989_2470

10. 3AMP transport via diffusion (extracellular to periplasm)
   3'-AMP [extracellular space] <-> 3'-AMP [periplasm]
   Genes: EC55989_0265 or EC55989_0978 or EC55989_1512 or EC55989_2470

11. 3CMP transport via diffusion (extracellular to periplasm)
   3'-cmp [extracellular space] <-> 3'-cmp [periplasm]
   Genes: EC55989_0265 or EC55989_0978 or EC55989_1512 or EC55989_2470

12. 3GMP transport via diffusion (extracellular to periplasm)
   3'-GMP [extracellular space] <-> 3'-GMP [periplasm]
   Genes: EC55989_0978 or EC55989_1512 or EC55989_2470 or EC55989_0265

13. 3-hydroxypropionate transport via diffusion (extracellular to periplasm)
   3-Hydroxypropanoate [extracellular space] <-> 3-Hydroxypropanoate [periplasm]
   Genes: EC55989_1512 or EC55989_0978 or EC55989_2470 or EC55989_0265

14. LalaDgluMdap (tripeptide) transport via diffusion (extracellular to periplasm)
   L-alanine-D-glutamate-meso-2,6-diaminoheptanedioate [extracellular space] <-> L-alanine-D-glutamate-meso-2,6-diaminoheptanedioate [periplasm]
   Genes: EC55989_0265 or EC55989_0978 or EC55989_1512 or EC55989_2470

15. 3UMP transport via diffusion (extracellular to periplasm)
   3'-UMP [extracellular space] <-> 3'-UMP [periplasm]
   Genes: EC55989_0265 or EC55989_0978 or EC55989_1512 or EC55989_2470

16. 4-hydroxyphenylacetaldehyde transport via diffusion (extracellular to periplasm)
   4-Hydroxyphenylacetaldehyde [extracellular space] <-> 4-Hydroxyphenylacetaldehyde [periplasm]
   Genes: EC55989_0265 or EC55989_0978 or EC55989_1512 or EC55989_2470

17. LalaDgluMdapDala (pentapeptide) transport via diffusion (extracellular to periplasm)
   L-alanine-D-glutamate-meso-2,6-diaminoheptanedioate-D-alanine [extracellular space] <-> L-alanine-D-glutamate-meso-2,6-diaminoheptanedioate-D-alanine [periplasm]
   Genes: EC55989_0265 or EC55989_0978 or EC55989_1512 or EC55989_2470

18. 5-Dehydro-D-gluconate transport via diffusion (extracellular to periplasm)
   5-Dehydro-D-gluconate [extracellular space] <-> 5-Dehydro-D-gluconate [periplasm]
   Genes: EC55989_0265 or EC55989_0978 or EC55989_2470 or EC55989_1512

19. 5-Methylthio-D-ribose transport via proton diffusion (extracellular to periplasm)
   5-Methylthio-D-ribose [extracellular space] <-> 5-Methylthio-D-ribose [periplasm]
   Genes: EC55989_1512 or EC55989_0978 or EC55989_2470 or EC55989_0265

20. 4-aminobutyrate transport via diffusion (extracellular to periplasm)
   4-Aminobutanoate [extracellular space] <-> 4-Aminobutanoate [periplasm]
   Genes: EC55989_0265 or EC55989_0978 or EC55989_1512 or EC55989_2470

21. acetoacetate transport via diffusion (extracellular to periplasm)
   Acetoacetate [extracellular space] <-> Acetoacetate [periplasm]
   Genes: EC55989_0265 or EC55989_0978 or EC55989_1512 or EC55989_2470

22. acetaldehyde transport via diffusion (extracellular to periplasm)
   Acetaldehyde [extracellular space] <-> Acetaldehyde [periplasm]
   Genes: EC55989_0265 or EC55989_0978 or EC55989_1512 or EC55989_2470

23. N-acetyl-D-galactosamine 1-phosphate transport via diffusion (extracellular to periplasm)
   N-Acetyl-D-galactosamine 1-phosphate [extracellular space] <-> N-Acetyl-D-galactosamine 1-phosphate [periplasm]
   Genes: EC55989_0265 or EC55989_0978 or EC55989_1512 or EC55989_2470

24. N-acetyl-D-galactosamine transport via diffusion (extracellular to periplasm)
   N-Acetyl-D-galactosamine [extracellular space] <-> N-Acetyl-D-galactosamine [periplasm]
   Genes: EC55989_0265 or EC55989_0978 or EC55989_1512 or EC55989_2470

25. N-acetyl-D-glucosamine 1-phosphate transport via diffusion (extracellular to periplasm)
   N-Acetyl-D-glucosamine 1-phosphate [extracellular space] <-> N-Acetyl-D-glucosamine 1-phosphate [periplasm]
   Genes: EC55989_0265 or EC55989_0978 or EC55989_1512 or EC55989_2470

26. N-Acetyl-D-glucosamine transport via diffusion (extracellular to periplasm)
   N-Acetyl-D-glucosamine [extracellular space] <-> N-Acetyl-D-glucosamine [periplasm]
   Genes: EC55989_0265 or EC55989_0978 or EC55989_1512 or EC55989_2470

27. N-acetyl-D-mannosamine transport via diffusion (extracellular to periplasm)
   N-Acetyl-D-mannosamine [extracellular space] <-> N-Acetyl-D-mannosamine [periplasm]
   Genes: EC55989_0265 or EC55989_0978 or EC55989_1512 or EC55989_2470

28. N-acetylmuramate transport via diffusion (extracellular to periplasm)
   N-Acetylmuramate [extracellular space] -> N-Acetylmuramate [periplasm]
   Genes: EC55989_0265 or EC55989_0978 or EC55989_1512 or EC55989_2470

29. O-Acetyl-L-serine transport via diffusion (extracellular to periplasm)
   O-Acetyl-L-serine [extracellular space] <-> O-Acetyl-L-serine [periplasm]
   Genes: EC55989_1512 or EC55989_2470 or EC55989_0265 or EC55989_0978

30. Acetate transport via diffusion (extracellular to periplasm)
   Acetate [extracellular space] <-> Acetate [periplasm]
   Genes: EC55989_0265 or EC55989_0978 or EC55989_1512 or EC55989_2470

31. adenine transport via diffusion (extracellular to periplasm)
   Adenine [extracellular space] <-> Adenine [periplasm]
   Genes: EC55989_0265 or EC55989_0978 or EC55989_1512 or EC55989_2470

32. agmatine transport via diffusion (extracellular to periplasm)
   Agmatine [extracellular space] <-> Agmatine [periplasm]
   Genes: EC55989_0265 or EC55989_0978 or EC55989_1512 or EC55989_2470

33. alpha-ketoglutarate transport via diffusion (extracellular to periplasm)
   2-Oxoglutarate [extracellular space] <-> 2-Oxoglutarate [periplasm]
   Genes: EC55989_0265 or EC55989_0978 or EC55989_1512 or EC55989_2470

34. D-alanyl-D-alanine (DalaDala) transport via diffusion (extracellular to periplasm)
   D-Alanyl-D-alanine [extracellular space] <-> D-Alanyl-D-alanine [periplasm]
   Genes: EC55989_0265 or EC55989_0978 or EC55989_1512 or EC55989_2470

35. L-alanine transport via diffusion (extracellular to periplasm)
   L-Alanine [extracellular space] <-> L-Alanine [periplasm]
   Genes: EC55989_0265 or EC55989_0978 or EC55989_1512 or EC55989_2470

36. allantoin transport via diffusion (extracellular to periplasm)
   Allantoin [extracellular space] <-> Allantoin [periplasm]
   Genes: EC55989_0265 or EC55989_0978 or EC55989_1512 or EC55989_2470

37. Allose transport via diffusion (extracellular to periplasm)
   D-Allose [extracellular space] <-> D-Allose [periplasm]
   Genes: EC55989_0265 or EC55989_0978 or EC55989_1512 or EC55989_2470

38. AMP transport via diffusion (extracellular to periplasm)
   AMP [extracellular space] <-> AMP [periplasm]
   Genes: EC55989_2470 or EC55989_0978 or EC55989_1512 or EC55989_0265

39. GlcNAc-anhMurNAc transport via diffusion (extracellular to periplasm)
   N-Acetyl-D-glucosamine(anhydrous)N-Acetylmuramic acid [extracellular space] <-> N-Acetyl-D-glucosamine(anhydrous)N-Acetylmuramic acid [periplasm]
   Genes: EC55989_0265 or EC55989_0978 or EC55989_1512 or EC55989_2470

40. arbutin transport via diffusion (extracellular to periplasm)
   Arbutin [extracellular space] -> Arbutin [periplasm]
   Genes: EC55989_2470 or EC55989_1512 or EC55989_0265 or EC55989_0978

41. L-arabinose transport via diffusion (extracellular to periplasm)
   L-Arabinose [extracellular space] <-> L-Arabinose [periplasm]
   Genes: EC55989_0265 or EC55989_0978 or EC55989_1512 or EC55989_2470

42. L-arginine transport via diffusion (extracellular to periplasm)
   L-Arginine [extracellular space] <-> L-Arginine [periplasm]
   Genes: EC55989_0265 or EC55989_0978 or EC55989_1512 or EC55989_2470

43. L-ascorbate transport via diffusion (extracellular to periplasm)
   L-Ascorbate [extracellular space] <-> L-Ascorbate [periplasm]
   Genes: EC55989_0265 or EC55989_0978 or EC55989_1512 or EC55989_2470

44. L-asparagine transport via diffusion (extracellular to periplasm)
   L-Asparagine [extracellular space] <-> L-Asparagine [periplasm]
   Genes: EC55989_0265 or EC55989_0978 or EC55989_1512 or EC55989_2470

45. arsenite transport via diffusion (extracellular to periplasm)
   arsenite [extracellular space] <-> arsenite [periplasm]
   Genes: EC55989_0265 or EC55989_0978 or EC55989_1512 or EC55989_2470

46. L-aspartate transport via diffusion (extracellular to periplasm)
   L-Aspartate [extracellular space] <-> L-Aspartate [periplasm]
   Genes: EC55989_0265 or EC55989_0978 or EC55989_1512 or EC55989_2470

47. beta-alanine transport via diffusion (extracellular to periplasm)
   beta-Alanine [extracellular space] <-> beta-Alanine [periplasm]
   Genes: EC55989_0265 or EC55989_0978 or EC55989_1512 or EC55989_2470

48. Biotin transport via diffusion (extracellular to periplasm)
   Biotin [extracellular space] <-> Biotin [periplasm]
   Genes: EC55989_2470 or EC55989_1512 or EC55989_0265 or EC55989_0978

49. butanesulfonate transport via diffusion (extracellular to periplasm)
   butanesulfonate [extracellular space] <-> butanesulfonate [periplasm]
   Genes: EC55989_0265 or EC55989_0978 or EC55989_1512 or EC55989_2470

50. Butyrate transport via diffusion (extracellular to periplasm)
   Butyrate (n-C4:0) [extracellular space] <-> Butyrate (n-C4:0) [periplasm]
   Genes: EC55989_0265 or EC55989_0978 or EC55989_1512 or EC55989_2470

51. calcium (Ca+2) transport via diffusion (extracellular to periplasm), EC 3.6.3.8
   Calcium [extracellular space] <-> Calcium [periplasm]
   Genes: EC55989_0265 or EC55989_0978 or EC55989_1512 or EC55989_2470

52. cadmium (Cd+2) transport via diffusion (extracellular to periplasm)
   Cadmium [extracellular space] <-> Cadmium [periplasm]
   Genes: EC55989_0265 or EC55989_0978 or EC55989_1512 or EC55989_2470

53. L-Cysteinylglycine transport via diffusion (extracellular to periplasm)
   Cys-Gly [extracellular space] <-> Cys-Gly [periplasm]
   Genes: EC55989_0265 or EC55989_0978 or EC55989_1512 or EC55989_2470

54. choline transport via diffusion (extracellular to periplasm)
   Choline [extracellular space] <-> Choline [periplasm]
   Genes: EC55989_0265 or EC55989_0978 or EC55989_1512 or EC55989_2470

55. chitobiose transport via diffusion (extracellular to periplasm)
   N,N'-diacetylchitobiose [extracellular space] <-> N,N'-diacetylchitobiose [periplasm]
   Genes: EC55989_2470 or EC55989_0978 or EC55989_1512 or EC55989_0265

56. citrate transport via diffusion (extracellular to periplasm)
   Citrate [extracellular space] <-> Citrate [periplasm]
   Genes: EC55989_0265 or EC55989_0978 or EC55989_1512 or EC55989_2470

57. chloride (Cl-1) transport via diffusion (extracellular to periplasm)
   Chloride [extracellular space] <-> Chloride [periplasm]
   Genes: EC55989_0265 or EC55989_0978 or EC55989_1512 or EC55989_2470

58. CMP transport via diffusion (extracellular to periplasm)
   CMP [extracellular space] <-> CMP [periplasm]
   Genes: EC55989_0265 or EC55989_0978 or EC55989_1512 or EC55989_2470

59. Chloramphenicol transport via diffusion (extracellular to periplasm)
   Chloramphenicol [extracellular space] <-> Chloramphenicol [periplasm]
   Genes: EC55989_1512 or EC55989_2470 or EC55989_0978 or EC55989_0265

60. CO2 transport via diffusion (extracellular to periplasm)
   CO2 [extracellular space] <-> CO2 [periplasm]
   Genes: EC55989_0265 or EC55989_0978 or EC55989_1512 or EC55989_2470

61. cobalt (Co+2) transport via diffusion (extracellular to periplasm)
   Co2+ [extracellular space] <-> Co2+ [periplasm]
   Genes: EC55989_0265 or EC55989_0978 or EC55989_1512 or EC55989_2470

62. D-carnitine transport via diffusion (extracellular to periplasm)
   D-Carnitine [extracellular space] <-> D-Carnitine [periplasm]
   Genes: EC55989_1512 or EC55989_2470 or EC55989_0978 or EC55989_0265

63. L-carnitine transport via diffusion (extracellular to periplasm)
   L-Carnitine [extracellular space] <-> L-Carnitine [periplasm]
   Genes: EC55989_0265 or EC55989_0978 or EC55989_1512 or EC55989_2470

64. cytosine transport via diffusion (extracellular to periplasm)
   Cytosine [extracellular space] <-> Cytosine [periplasm]
   Genes: EC55989_0265 or EC55989_0978 or EC55989_1512 or EC55989_2470

65. copper (Cu+2) transport via diffusion (extracellular to periplasm)
   Cu2+ [extracellular space] <-> Cu2+ [periplasm]
   Genes: EC55989_2470 or EC55989_0265 or EC55989_0978 or EC55989_1512

66. copper (Cu+1) transport via diffusion (extracellular to periplasm)
   Cu+ [extracellular space] <-> Cu+ [periplasm]
   Genes: EC55989_0265 or EC55989_0978 or EC55989_1512 or EC55989_2470

67. Cyanide transport via diffusion (extracellular to periplasm)
   Hydrogen cyanide [extracellular space] <-> Hydrogen cyanide [periplasm]
   Genes: EC55989_0265 or EC55989_0978 or EC55989_1512 or EC55989_2470

68. Cyanate transport via diffusion (extracellular to periplasm)
   Cyanate [extracellular space] <-> Cyanate [periplasm]
   Genes: EC55989_0265 or EC55989_0978 or EC55989_1512 or EC55989_2470

69. D-cysteine transport via diffusion (extracellular to periplasm)
   D-Cysteine [extracellular space] <-> D-Cysteine [periplasm]
   Genes: EC55989_0265 or EC55989_0978 or EC55989_1512 or EC55989_2470

70. L-cysteine transport via diffusion (extracellular to periplasm)
   L-Cysteine [extracellular space] <-> L-Cysteine [periplasm]
   Genes: EC55989_0265 or EC55989_0978 or EC55989_1512 or EC55989_2470

71. cytidine transport via diffusion (extracellular to periplasm)
   Cytidine [extracellular space] <-> Cytidine [periplasm]
   Genes: EC55989_0265 or EC55989_0978 or EC55989_1512 or EC55989_2470

72. D-Alanine transport via diffusion (extracellular to periplasm)
   D-Alanine [extracellular space] <-> D-Alanine [periplasm]
   Genes: EC55989_0265 or EC55989_0978 or EC55989_1512 or EC55989_2470

73. dAMP transport via diffusion (extracellular to periplasm)
   dAMP [extracellular space] <-> dAMP [periplasm]
   Genes: EC55989_0265 or EC55989_0978 or EC55989_1512 or EC55989_2470

74. 1,5-Diaminopentane transport via diffusion (extracellular to periplasm)
   1,5-Diaminopentane [extracellular space] <-> 1,5-Diaminopentane [periplasm]
   Genes: EC55989_0265 or EC55989_0978 or EC55989_1512 or EC55989_2470

75. Decanoate transport via diffusion (extracellular to periplasm)
   Decanoate (n-C10:0) [extracellular space] <-> Decanoate (n-C10:0) [periplasm]
   Genes: EC55989_0265 or EC55989_0978 or EC55989_1512 or EC55989_2470

76. dCMP transport via diffusion (extracellular to periplasm)
   dCMP [extracellular space] <-> dCMP [periplasm]
   Genes: EC55989_0265 or EC55989_0978 or EC55989_1512 or EC55989_2470

77. 2-dehydro-3-deoxy-D-gluconate transport via diffusion (extracellular to periplasm)
   2-Dehydro-3-deoxy-D-gluconate [extracellular space] <-> 2-Dehydro-3-deoxy-D-gluconate [periplasm]
   Genes: EC55989_0978 or EC55989_1512 or EC55989_2470 or EC55989_0265

78. dGMP transport via diffusion (extracellular to periplasm)
   dGMP [extracellular space] <-> dGMP [periplasm]
   Genes: EC55989_0265 or EC55989_0978 or EC55989_1512 or EC55989_2470

79. deoxyguanosine transport via diffusion (extracellular to periplasm)
   Deoxyguanosine [extracellular space] <-> Deoxyguanosine [periplasm]
   Genes: EC55989_0265 or EC55989_0978 or EC55989_1512 or EC55989_2470

80. Dihydroxyacetone transport via diffusion (extracellular to periplasm)
   Dihydroxyacetone [extracellular space] <-> Dihydroxyacetone [periplasm]
   Genes: EC55989_0265 or EC55989_0978 or EC55989_1512 or EC55989_2470

81. dIMP transport via diffusion (extracellular to periplasm)
   dIMP [extracellular space] <-> dIMP [periplasm]
   Genes: EC55989_0265 or EC55989_0978 or EC55989_1512 or EC55989_2470

82. deoxyinosine transport via diffusion (extracellular to periplasm)
   Deoxyinosine [extracellular space] <-> Deoxyinosine [periplasm]
   Genes: EC55989_0265 or EC55989_0978 or EC55989_1512 or EC55989_2470

83. Dimethyl sulfoxide transport via diffusion (extracellular to periplasm)
   Dimethyl sulfoxide [extracellular space] <-> Dimethyl sulfoxide [periplasm]
   Genes: EC55989_0265 or EC55989_0978 or EC55989_1512 or EC55989_2470

84. Dimethyl sulfide transport via diffusion (extracellular to periplasm)
   Dimethyl sulfide [extracellular space] <-> Dimethyl sulfide [periplasm]
   Genes: EC55989_0265 or EC55989_0978 or EC55989_1512 or EC55989_2470

85. dopamine transport via diffusion (extracellular to periplasm)
   Dopamine [extracellular space] <-> Dopamine [periplasm]
   Genes: EC55989_0265 or EC55989_0978 or EC55989_1512 or EC55989_2470

86. Doxorubicin transport via diffusion (extracellular to periplasm)
   doxorubicin [extracellular space] <-> doxorubicin [periplasm]
   Genes: EC55989_1512 or EC55989_2470 or EC55989_0978 or EC55989_0265

87. D-serine transport via diffusion (extracellular to periplasm)
   D-Serine [extracellular space] <-> D-Serine [periplasm]
   Genes: EC55989_0265 or EC55989_0978 or EC55989_1512 or EC55989_2470

88. dTMP transport via diffusion (extracellular to periplasm)
   dTMP [extracellular space] <-> dTMP [periplasm]
   Genes: EC55989_0265 or EC55989_0978 or EC55989_1512 or EC55989_2470

89. dUMP transport via diffusion (extracellular to periplasm)
   dUMP [extracellular space] <-> dUMP [periplasm]
   Genes: EC55989_0265 or EC55989_0978 or EC55989_1512 or EC55989_2470

90. ethanolamine transport via diffusion (extracellular)
   Ethanolamine [extracellular space] <-> Ethanolamine [periplasm]
   Genes: EC55989_0265 or EC55989_0978 or EC55989_1512 or EC55989_2470

91. ethanesulfonate transport via diffusion (extracellular to periplasm)
   ethanesulfonate [extracellular space] <-> ethanesulfonate [periplasm]
   Genes: EC55989_0265 or EC55989_0978 or EC55989_1512 or EC55989_2470

92. ethanol transport via diffusion (extracellular to periplasm)
   Ethanol [extracellular space] <-> Ethanol [periplasm]
   Genes: EC55989_0265 or EC55989_0978 or EC55989_1512 or EC55989_2470

93. fructose 6-phosphate transport via diffusion (extracellular to periplasm)
   D-Fructose 6-phosphate [extracellular space] <-> D-Fructose 6-phosphate [periplasm]
   Genes: EC55989_0265 or EC55989_0978 or EC55989_1512 or EC55989_2470

94. formaldehyde transport via diffusion (extracellular to periplasm)
   Formaldehyde [extracellular space] <-> Formaldehyde [periplasm]
   Genes: EC55989_0265 or EC55989_0978 or EC55989_1512 or EC55989_2470

95. iron (II) transport via diffusion (extracellular to periplasm)
   Fe2+ [extracellular space] <-> Fe2+ [periplasm]
   Genes: EC55989_0265 or EC55989_0978 or EC55989_1512 or EC55989_2470

96. iron (III) transport via diffusion (extracellular to periplasm)
   Fe3+ [extracellular space] <-> Fe3+ [periplasm]
   Genes: EC55989_0265 or EC55989_0978 or EC55989_1512 or EC55989_2470

97. formate transport via diffusion (extracellular to periplasm)
   Formate [extracellular space] <-> Formate [periplasm]
   Genes: EC55989_0265 or EC55989_0978 or EC55989_1512 or EC55989_2470

98. fructoselysine transporter via diffusion (extracellular)
   fructoselysine [extracellular space] <-> fructoselysine [periplasm]
   Genes: EC55989_0265 or EC55989_0978 or EC55989_1512 or EC55989_2470

99. D-fructuronate transport via diffusion (extracellular)
   D-Fructuronate [extracellular space] <-> D-Fructuronate [periplasm]
   Genes: EC55989_0265 or EC55989_0978 or EC55989_1512 or EC55989_2470

100. D-fructose transport via diffusion (extracellular to periplasm)
   D-Fructose [extracellular space] <-> D-Fructose [periplasm]
   Genes: EC55989_0265 or EC55989_0978 or EC55989_1512 or EC55989_2470

101. L-fucose transport via diffusion (extracellular to periplasm)
   L-Fucose [extracellular space] <-> L-Fucose [periplasm]
   Genes: EC55989_0265 or EC55989_0978 or EC55989_1512 or EC55989_2470

102. Fumarate transport via diffusion (extracellular to periplasm)
   Fumarate [extracellular space] <-> Fumarate [periplasm]
   Genes: EC55989_0265 or EC55989_0978 or EC55989_1512 or EC55989_2470

103. Fusidic acid transport via diffusion (extracellular to periplasm)
   fusidic acid [extracellular space] <-> fusidic acid [periplasm]
   Genes: EC55989_1512 or EC55989_2470 or EC55989_0978 or EC55989_0265

104. D-glucose 1-phosphate transport via diffusion
   D-Glucose 1-phosphate [extracellular space] <-> D-Glucose 1-phosphate [periplasm]
   Genes: EC55989_0265 or EC55989_0978 or EC55989_1512 or EC55989_2470

105. glycero-3-phosphocholine transport via diffusion (extracellular to periplasm)
   sn-Glycero-3-phosphocholine [extracellular space] <-> sn-Glycero-3-phosphocholine [periplasm]
   Genes: EC55989_0265 or EC55989_0978 or EC55989_1512 or EC55989_2470

106. glycero-3-phosphoethanolamine transport via diffusion (extracellular to periplasm)
   sn-Glycero-3-phosphoethanolamine [extracellular space] <-> sn-Glycero-3-phosphoethanolamine [periplasm]
   Genes: EC55989_0978 or EC55989_1512 or EC55989_2470 or EC55989_0265

107. glycerophoglycerol transport via diffusion (extracellular to periplasm)
   Glycerophosphoglycerol [extracellular space] <-> Glycerophosphoglycerol [periplasm]
   Genes: EC55989_0265 or EC55989_0978 or EC55989_1512 or EC55989_2470

108. glycero-3-phospho-1-inositol transport via diffusion (extracellular to periplasm)
   sn-Glycero-3-phospho-1-inositol [extracellular space] <-> sn-Glycero-3-phospho-1-inositol [periplasm]
   Genes: EC55989_0265 or EC55989_0978 or EC55989_1512 or EC55989_2470

109. glycerophosphserine transport via diffusion (extracellular to periplasm)
   Glycerophosphoserine [extracellular space] <-> Glycerophosphoserine [periplasm]
   Genes: EC55989_0265 or EC55989_0978 or EC55989_1512 or EC55989_2470

110. glucose 6-phosphate transport via diffusion (extracellular to periplasm)
   D-Glucose 6-phosphate [extracellular space] <-> D-Glucose 6-phosphate [periplasm]
   Genes: EC55989_0265 or EC55989_0978 or EC55989_1512 or EC55989_2470

111. D-galactose 1-phosphate transport via diffusion (extracellular to periplasm)
   alpha-D-Galactose 1-phosphate [extracellular space] <-> alpha-D-Galactose 1-phosphate [periplasm]
   Genes: EC55989_0265 or EC55989_0978 or EC55989_1512 or EC55989_2470

112. beta D-galactose transport via diffusion (extracellular to periplasm)
   beta D-Galactose [extracellular space] <-> beta D-Galactose [periplasm]
   Genes: EC55989_0265 or EC55989_0978 or EC55989_1512 or EC55989_2470

113. L-galactonate transport via diffusion (extracellular to periplasm)
   L-Galactonate [extracellular space] <-> L-Galactonate [periplasm]
   Genes: EC55989_2470 or EC55989_1512 or EC55989_0978 or EC55989_0265

114. D-galactonate transport via diffusion (extracellular to periplasm)
   D-Galactonate [extracellular space] <-> D-Galactonate [periplasm]
   Genes: EC55989_0265 or EC55989_0978 or EC55989_1512 or EC55989_2470

115. D-galactarte transport via diffusion (extracellular to periplasm)
   D-Galactarate [extracellular space] <-> D-Galactarate [periplasm]
   Genes: EC55989_0265 or EC55989_0978 or EC55989_1512 or EC55989_2470

116. Galactitol transport via diffusion (extracellular to periplasm)
   Galactitol [extracellular space] <-> Galactitol [periplasm]
   Genes: EC55989_0265 or EC55989_0978 or EC55989_1512 or EC55989_2470

117. D-galacturonate transport via diffusion (extracellular to periplasm)
   D-Galacturonate [extracellular space] <-> D-Galacturonate [periplasm]
   Genes: EC55989_0265 or EC55989_0978 or EC55989_1512 or EC55989_2470

118. D-galactose transport via diffusion (extracellular to periplasm)
   D-Galactose [extracellular space] <-> D-Galactose [periplasm]
   Genes: EC55989_0265 or EC55989_0978 or EC55989_1512 or EC55989_2470

119. D-glucosamine 6-phosphate transport via diffusion (extracellular to periplasm)
   D-Glucosamine 6-phosphate [extracellular space] <-> D-Glucosamine 6-phosphate [periplasm]
   Genes: EC55989_0265 or EC55989_0978 or EC55989_1512 or EC55989_2470

120. D-glucosamine transport via diffusion (extracellular to periplasm)
   D-Glucosamine [extracellular space] <-> D-Glucosamine [periplasm]
   Genes: EC55989_0265 or EC55989_0978 or EC55989_1512 or EC55989_2470

121. gamma-butyrobetaine transport via diffusion (extracellular to periplasm)
   gamma-butyrobetaine [extracellular space] <-> gamma-butyrobetaine [periplasm]
   Genes: EC55989_0265 or EC55989_0978 or EC55989_1512 or EC55989_2470

122. GDP transport via diffusion (extracellular to periplasm)
   GDP [extracellular space] <-> GDP [periplasm]
   Genes: EC55989_1512 or EC55989_2470 or EC55989_0978 or EC55989_0265

123. D-gluconate transport via diffusion (extracellular to periplasm)
   D-Gluconate [extracellular space] <-> D-Gluconate [periplasm]
   Genes: EC55989_0265 or EC55989_0978 or EC55989_1512 or EC55989_2470

124. D-glucarate transport via diffusion (extracellular to periplasm)
   D-Glucarate [extracellular space] <-> D-Glucarate [periplasm]
   Genes: EC55989_0265 or EC55989_0978 or EC55989_1512 or EC55989_2470

125. D-glucuronate 1-phosphate transport via diffusion (extracellular to periplasm)
   D-Glucuronate 1-phosphate [extracellular space] <-> D-Glucuronate 1-phosphate [periplasm]
   Genes: EC55989_0265 or EC55989_0978 or EC55989_1512 or EC55989_2470

126. D-glucuronat transport via diffusion (extracellular to periplasm)
   D-Glucuronate [extracellular space] <-> D-Glucuronate [periplasm]
   Genes: EC55989_0265 or EC55989_0978 or EC55989_1512 or EC55989_2470

127. glucose transport via diffusion (extracellular to periplasm)
   D-Glucose [extracellular space] <-> D-Glucose [periplasm]
   Genes: EC55989_0265 or EC55989_0978 or EC55989_1512 or EC55989_2470

128. L-glutamine transport via diffusion (extracellular to periplasm)
   L-Glutamine [extracellular space] <-> L-Glutamine [periplasm]
   Genes: EC55989_0265 or EC55989_0978 or EC55989_1512 or EC55989_2470

129. L-glutamate transport via diffusion (extracellular to periplasm)
   L-Glutamate [extracellular space] <-> L-Glutamate [periplasm]
   Genes: EC55989_0265 or EC55989_0978 or EC55989_1512 or EC55989_2470

130. Glyceraldehyde transport via diffusion (extracellular to periplasm)
   D-Glyceraldehyde [extracellular space] <-> D-Glyceraldehyde [periplasm]
   Genes: EC55989_0265 or EC55989_0978 or EC55989_1512 or EC55989_2470

131. Glycine betaine transport via diffusion (extracellular to periplasm)
   Glycine betaine [extracellular space] <-> Glycine betaine [periplasm]
   Genes: EC55989_0265 or EC55989_0978 or EC55989_1512 or EC55989_2470

132. Glycerol-2-phosphate transport via diffusion (extracellular to periplasm)
   Glycerol 2-phosphate [extracellular space] <-> Glycerol 2-phosphate [periplasm]
   Genes: EC55989_2470 or EC55989_0265 or EC55989_0978 or EC55989_1512

133. Glycerol-3-phosphate transport via diffusion (extracellular to periplasm)
   Glycerol 3-phosphate [extracellular space] <-> Glycerol 3-phosphate [periplasm]
   Genes: EC55989_0265 or EC55989_0978 or EC55989_1512 or EC55989_2470

134. D-glycerate transport via diffusion (extracellular to periplasm)
   (R)-Glycerate [extracellular space] <-> (R)-Glycerate [periplasm]
   Genes: EC55989_0265 or EC55989_0978 or EC55989_1512 or EC55989_2470

135. glycolate transport via diffusion (extracellular to periplasm)
   Glycolate [extracellular space] <-> Glycolate [periplasm]
   Genes: EC55989_0265 or EC55989_0978 or EC55989_1512 or EC55989_2470

136. glycerol transport via diffusion (extracellular to periplasm)
   Glycerol [extracellular space] <-> Glycerol [periplasm]
   Genes: EC55989_0265 or EC55989_0978 or EC55989_1512 or EC55989_2470

137. Glycine transport via diffusion (extracellular to periplasm)
   Glycine [extracellular space] <-> Glycine [periplasm]
   Genes: EC55989_0265 or EC55989_0978 or EC55989_1512 or EC55989_2470

138. GMP transport via diffusion (extracellular to periplasm)
   GMP [extracellular space] <-> GMP [periplasm]
   Genes: EC55989_1512 or EC55989_2470 or EC55989_0265 or EC55989_0978

139. guanosine transport via diffusion (extracellular to periplasm)
   Guanosine [extracellular space] <-> Guanosine [periplasm]
   Genes: EC55989_0265 or EC55989_0978 or EC55989_1512 or EC55989_2470

140. glutathione (ox) transport via diffusion (extracellular to periplasm)
   Oxidized glutathione [extracellular space] <-> Oxidized glutathione [periplasm]
   Genes: EC55989_0265 or EC55989_0978 or EC55989_1512 or EC55989_2470

141. glutathione transport via diffusion (extracellular to periplasm)
   Reduced glutathione [extracellular space] <-> Reduced glutathione [periplasm]
   Genes: EC55989_0265 or EC55989_0978 or EC55989_1512 or EC55989_2470

142. GTP transport via diffusion (extracellular to periplasm)
   GTP [extracellular space] <-> GTP [periplasm]
   Genes: EC55989_0265 or EC55989_0978 or EC55989_1512 or EC55989_2470

Subsystem: Transport, Outer Membrane Porin